One subsystem of KBase model GCF_000023605.1, a genome-scale metabolic model of Pectobacterium carotovorum subsp. carotovorum PC1: 3 reactions and 5 genes.
The model file names no subsystems; reactions are grouped by the subsystem or pathway that their identifiers have in BiGG, VMH, KEGG or MetaCyc, so a group may be only a fragment of its pathway.

1. H2Ot5
   H2O [cytosol] → H2O [extracellular space]

2. GLUt2
   L-Glutamate [extracellular space] + H+ [extracellular space] ⇌ L-Glutamate [cytosol] + H+ [cytosol]
   Genes: PC1_RS06900 or PC1_RS06975

3. L-lysine transport out via proton antiport reversible
   L-Lysine [cytosol] + H+ [extracellular space] ⇌ L-Lysine [extracellular space] + H+ [cytosol]
   Genes: PC1_RS15420 and PC1_RS19185 and PC1_RS07355

Subsystem: Transport, Vacuolar